Porphyrin and chlorophyll metabolism in Magnetospirillum gryphiswaldense MSR-1 v2
Subsystem of KBase model GCF_000513295.1, a genome-scale metabolic model of Magnetospirillum gryphiswaldense MSR-1 v2. It holds 38 reactions and 27 genes.
The model file names no subsystems; reactions are grouped by the subsystem or pathway that their identifiers have in BiGG, VMH, KEGG or MetaCyc, so a group may be only a fragment of its pathway.

1. Uroporphyrinogen I carboxy-lyase (rxn03384_c0), EC 4.1.1.37
   4 H+ + UroporphyrinogenI <-> 4 CO2 + CoproporphyrinogenI  (cytosol)
   Genes: MGMSR_RS16045
   KEGG R04972

2. S-Adenosyl-L-methionine:precorrin-4 C20-methyltransferase (rxn02775_c0), EC 2.1.1.130
   S-Adenosyl-L-methionine + Precorrin 2 <-> S-Adenosyl-homocysteine + H+ + Precorrin 3A  (cytosol)
   Genes: MGMSR_RS15635
   KEGG R03948

3. cobalt-precorrin-4 methyltransferase (rxn04048_c0), EC 2.1.1.133
   S-Adenosyl-L-methionine + Cobalt-precorrin 4 <-> S-Adenosyl-homocysteine + H+ + Cobalt-precorrin 5  (cytosol)
   Genes: MGMSR_RS15625
   KEGG R05810

4. S-adenosyl-L-methionine:precorrin-4 C11 methyltransferase (rxn03514_c0), EC 2.1.1.133
   S-Adenosyl-L-methionine + Precorrin 4 <-> S-Adenosyl-homocysteine + H+ + Precorrin 5  (cytosol)
   Genes: MGMSR_RS15625
   KEGG R05181

5. S-Adenosyl-L-methionine:precorrin-3B C17-methyltransferase (rxn03513_c0), EC 2.1.1.131
   S-Adenosyl-L-methionine + Precorrin 3B <-> S-Adenosyl-homocysteine + 2 H+ + Precorrin 4  (cytosol)
   Genes: MGMSR_RS15630
   KEGG R05180

6. precorrin-3B C17-methyltransferase (rxn04047_c0), EC 2.1.1.131
   S-Adenosyl-L-methionine + Cobalt-precorrin 3 <-> S-Adenosyl-homocysteine + Cobalt-precorrin 4  (cytosol)
   Genes: MGMSR_RS15630
   KEGG R05809

7. 5-aminolevulinate hydro-lyase (adding 5-aminolevulinate and cyclizing; porphobilinogen-forming) (rxn00029_c0), EC 4.2.1.24
   2 5-Aminolevulinate -> 2 H2O + H+ + Porphobilinogen  (cytosol)
   Genes: MGMSR_RS05425
   KEGG R00036

8. porphobilinogen:(4-[2-carboxyethyl]-3-[carboxymethyl]pyrrol-2-yl)methyltransferase (hydrolysing) (rxn00060_c0), EC 2.5.1.61, 4.3.1.8
   H2O + 4 Porphobilinogen -> 4 NH3 + Hydroxymethylbilane  (cytosol)
   Genes: MGMSR_RS04385
   KEGG R00084

9. Hydroxymethylbilane hydro-lyase(cyclizing) (rxn02264_c0), EC 4.2.1.75
   Hydroxymethylbilane <-> H2O + UroporphyrinogenIII  (cytosol)
   Genes: MGMSR_RS04390
   KEGG R03165

10. Uroporphyrinogen-III carboxy-lyase (rxn02288_c0), EC 4.1.1.37
   4 H+ + UroporphyrinogenIII <-> 4 CO2 + CoproporphyrinogenIII  (cytosol)
   Genes: MGMSR_RS16045
   KEGG R03197

11. coproporphyrinogen-III:S-adenosyl-L-methionine oxidoreductase(decarboxylating) (rxn04704_c0), EC 1.3.98.3, 1.3.99.22
   2 S-Adenosyl-L-methionine + CoproporphyrinogenIII <-> 2 CO2 + 2 L-Methionine + ProtoporphyrinogenIX + 2 5'-Deoxyadenosine  (cytosol)
   Genes: MGMSR_RS03950
   KEGG R06895

12. Protoporphyrinogen-IX:oxygen oxidoreductase (rxn02304_c0), EC 1.3.3.4
   3 O2 + 2 ProtoporphyrinogenIX -> 6 H2O + 2 Protoporphyrin  (cytosol)
   KEGG R03222

13. protoheme ferro-lyase (protoporphyrin-forming) (rxn00224_c0), EC 4.99.1.1
   Protoporphyrin + Fe2+ <-> Heme + 2 H+  (cytosol)
   Genes: MGMSR_RS16050
   KEGG R00310

14. protoheme IX farnesyltransferase (rxn08707_c0), EC 2.5.1.-
   H2O + Heme + Farnesyldiphosphate <-> PPi + H+ + hemeO  (cytosol)
   Genes: MGMSR_RS19195
   KEGG R07411

15. Coproporphyrinogen:oxygen oxidoreductase(decarboxylating) (rxn02303_c0), EC 1.3.3.3
   O2 + 2 H+ + CoproporphyrinogenIII -> 2 H2O + 2 CO2 + ProtoporphyrinogenIX  (cytosol)
   KEGG R03220

16. L-threonine-O-3-phosphate carboxy-lyase (rxn04385_c0), EC 4.1.1.81
   H+ + L-Threonine phosphate -> CO2 + (R)-1-Aminopropan-2-yl phosphate  (cytosol)
   Genes: MGMSR_RS00695
   KEGG R06530

17. adenosylcobyric acid:(R)-1-aminopropan-2-yl phosphate ligase (rxn04384_c0), EC 6.3.1.10
   ATP + (R)-1-Aminopropan-2-yl phosphate + Adenosylcobyric acid <-> ADP + Phosphate + H+ + Adenosyl cobinamide phosphate  (cytosol)
   Genes: MGMSR_RS15655
   KEGG R06529

18. Adenosyl cobinamide kinase (rxn03536_c0), EC 2.7.1.156
   ATP + Adenosyl cobinamide <-> ADP + H+ + Adenosyl cobinamide phosphate  (cytosol)
   Genes: MGMSR_RS04360
   KEGG R05221

19. Adenosyl cobinamide phosphate guanyltransferase (rxn03537_c0), EC 2.7.7.62
   GTP + Adenosyl cobinamide phosphate <-> PPi + H+ + Adenosylcobinamide-GDP  (cytosol)
   Genes: MGMSR_RS04360
   KEGG R05222

20. Adenosylcobalamin 5'-phosphate synthase (rxn03538_c0), EC 2.7.8.26
   alpha-Ribazole + Adenosylcobinamide-GDP <-> H+ + GMP + Calomide  (cytosol)
   Genes: MGMSR_RS16990
   KEGG R05223

21. rxn04413 (rxn04413_c0), EC 2.7.1.156
   GTP + Adenosyl cobinamide <-> GDP + H+ + Adenosyl cobinamide phosphate  (cytosol)
   Genes: MGMSR_RS04360
   KEGG R06558

22. (S)-4-Amino-5-oxopentanoate 4,5-aminomutase (rxn01629_c0), EC 5.4.3.8
   5-Aminolevulinate <-> L-Glutamate1-semialdehyde  (cytosol)
   Genes: MGMSR_RS20760
   KEGG R02272

23. L-glutamate-semialdehyde: NADP+ oxidoreductase(L-glutamyl-tRNA(Glu)-forming) (rxn06591_c0), EC 1.2.1.70
   NADPH + H+ + L-Glutamyl-tRNA-Glu <-> NADP + L-Glutamate1-semialdehyde + tRNA-Glu  (cytosol)
   Genes: MGMSR_RS18105
   KEGG R04109

24. L-Glutamate:tRNA(Glu) ligase (AMP-forming) (rxn06937_c0), EC 6.1.1.17, 6.1.1.24
   ATP + L-Glutamate + tRNA-Glu -> PPi + AMP + H+ + L-Glutamyl-tRNA-Glu  (cytosol)
   Genes: MGMSR_RS06530
   KEGG R05578

25. precorrin-8X methylmutase (rxn04052_c0), EC 5.4.1.2, 5.4.99.60
   2 H+ + Cobalt-precorrin 8 <-> Cobyrinate  (cytosol)
   Genes: MGMSR_RS15645
   KEGG R05814

26. hydrogenobyrinic-acid-a,c-diamide:cobalt cobalt-ligase (ADP-forming) (rxn10476_c0), EC 6.6.1.2
   H2O + ATP + Co2+ + Hydrogenobyrinate diamide <-> ADP + Phosphate + 2 H+ + Cob(II)yrinate diamide  (cytosol)
   Genes: MGMSR_RS19760 or MGMSR_RS19755
   KEGG R05227

27. cob(II)yrinic acid-a,c-diamide:FMN oxidoreductase (rxn11650_c0), EC 1.16.8.1
   FMNH2 + 2 Cob(II)yrinate diamide <-> FMN + 3 H+ + 2 Cob(I)yrinate diamide  (cytosol)
   Genes: MGMSR_RS10230
   KEGG R05218

28. ATP:cob(I)yrinic acid-a,c-diamide Cobeta-adenosyltransferase (rxn03535_c0), EC 2.5.1.17
   ATP + H+ + Cob(I)yrinate diamide <-> Triphosphate + Adenosyl cobyrinate diamide  (cytosol)
   Genes: MGMSR_RS15670
   KEGG R05220

29. ATP:cobinamide Cobeta-adenosyltransferase (rxn05029_c0), EC 2.5.1.17
   ATP + H+ + Cobinamide <-> Triphosphate + Adenosyl cobinamide  (cytosol)
   Genes: MGMSR_RS15670
   KEGG R07268

30. adenosylcobyric acid:(R)-1-aminopropan-2-ol ligase (ADP-forming) (rxn05054_c0), EC 6.3.1.10
   ATP + 1-Aminopropan-2-ol + Adenosylcobyric acid <-> ADP + Phosphate + H+ + Adenosyl cobinamide  (cytosol)
   Genes: MGMSR_RS15655
   KEGG R07302

31. adenosylcobyric acid synthase (glutamine-hydrolysing) (rxn03540_c0), EC 6.3.5.10
   4 H2O + 4 ATP + 4 L-Glutamine + Adenosyl cobyrinate diamide <-> 4 ADP + 4 Phosphate + 4 L-Glutamate + 4 H+ + Adenosylcobyric acid  (cytosol)
   Genes: MGMSR_RS15660
   KEGG R05225

32. Fe(II):oxygen oxidoreductase (rxn00056_c0), EC 1.16.3.1
   O2 + 4 H+ + 4 Fe2+ <-> 2 H2O + 4 fe3  (cytosol)
   Genes: MGMSR_RS20635
   KEGG R00078

33. Nicotinate-nucleotide:dimethylbenzimidazole phospho-D-ribosyltransferase (rxn02897_c0), EC 2.4.2.21
   Nicotinate ribonucleotide + Dimethylbenzimidazole <-> H+ + Niacin + alpha-Ribazole 5'-phosphate  (cytosol)
   Genes: MGMSR_RS16995
   KEGG R04148

34. alpha-ribazole 5-phosphate phosphatase (rxn03150_c0), EC 3.1.3.73
   H2O + alpha-Ribazole 5'-phosphate -> Phosphate + alpha-Ribazole  (cytosol)
   Genes: MGMSR_RS16985
   KEGG R04594

35. Precorrin 8X 11,12-methylmutase (rxn03512_c0), EC 5.4.1.2, 5.4.99.61
   3 H+ + Precorrin 8 <-> Hydrogenobyrinate  (cytosol)
   Genes: MGMSR_RS15645
   KEGG R05177

36. S-Adenosyl-L-methionine:uroporphyrin-III C-methyltransferase (rxn02774_c0), EC 1.3.1.76
   NAD + Precorrin 2 -> NADH + 2 H+ + Sirohydrochlorin  (cytosol)
   KEGG R03947

37. sirohydrochlorin cobalt-lyase (rxn04045_c0), EC 4.99.1.3
   Co2+ + Sirohydrochlorin <-> 2 H+ + Cobalt-precorrin 2  (cytosol)
   Genes: MGMSR_RS15650
   KEGG R05807

38. S-Adenosyl-L-methionine:uroporphyrin-III C-methyltransferase (rxn02056_c0), EC 4.99.1.4
   Sirohydrochlorin + Fe2+ -> 2 H+ + Siroheme  (cytosol)
   KEGG R02864